Thiamine metabolism in Clostridium thermopalmarium
Subsystem of 179628.0 (lanl/friendlyNets), a genome-scale metabolic model of Clostridium thermopalmarium. It holds 8 reactions and 7 genes.
The model file names no subsystems; reactions are grouped by the subsystem or pathway that their identifiers have in BiGG, VMH, KEGG or MetaCyc, so a group may be only a fragment of its pathway.

reaction | equation | compartment | EC | gene rule | PMID
ATP:thiamine diphosphotransferase | Thiamin + ATP -> TPP + AMP + H+ | cytosol | 2.7.6.2 | WP_061857496.1 | -
Thiamin hydrolase | H2O + Thiamin -> 4-Methyl-5--2-hydroxyethyl-thiazole + H+ + Toxopyrimidine | cytosol | 3.5.99.2 | WP_061857729.1 | -
ATP:4-amino-5-hydroxymethyl-2-methylpyrimidine 5-phosphotransferase | Toxopyrimidine + ATP -> 4-Amino-5-phosphomethyl-2-methylpyrimidine + ADP + H+ | cytosol | 2.7.1.49 | WP_061858228.1 | -
ATP:4-amino-2-methyl-5-phosphomethylpyrimidine phosphotransferase | ATP + H+ + 4-Amino-5-phosphomethyl-2-methylpyrimidine -> ADP + 4-Amino-2-methyl-5-diphosphomethylpyrimidine | cytosol | 2.7.4.7 | WP_061858228.1 | -
2-methyl-4-amino-5-hydroxymethylpyrimidine-diphosphate:4-methyl-5-(2-phosphoethyl)-thiazole 2-methyl-4-aminopyridine-5-methenyltransferase | 4-Methyl-5--2-phosphoethyl-thiazole + 4-Amino-2-methyl-5-diphosphomethylpyrimidine -> Thiamine phosphate + PPi | cytosol | 2.5.1.3 | WP_242862621.1 or WP_061858226.1 | -
thiamine-phosphate diphosphorylase | 2-(2-Carboxy-4-methylthiazol-5-yl)ethyl phosphate + 2 H+ + 4-Amino-2-methyl-5-diphosphomethylpyrimidine -> CO2 + PPi + Thiamine phosphate | cytosol | 2.5.1.3 | WP_242862621.1 or WP_061858226.1 | -
ATP:4-methyl-5-(2-hydroxyethyl)-thiazole 2-phosphotransferase | ATP + 4-Methyl-5--2-hydroxyethyl-thiazole -> ADP + H+ + 4-Methyl-5--2-phosphoethyl-thiazole | cytosol | 2.7.1.50 | WP_061858227.1 | -
1-Deoxy-D-xylulose-5-phosphate pyruvate-lyase (carboxylating) | Pyruvate + H+ + Glyceraldehyde3-phosphate -> CO2 + 1-deoxy-D-xylulose5-phosphate | cytosol | 2.2.1.7 | WP_061857390.1 | -